Serinicoccus-marinus (paromita98/RECONSTRUCTION-OF-GENOME-SCALE-METABOLIC-MODEL): Reactions with no subsystem (part 2 of 2)
Organism: Serinicoccus marinus
192 reactions and 76 genes.

- H2O [cytosol] + ATP [cytosol] + Maltotetraose [extracellular space] => Phosphate [cytosol] + H+ [cytosol] + ADP [cytosol] + Maltotetraose [cytosol]. maltotetraose transport via ABC system (periplasm) (EC 3.6.3.18, 7.5.2.1), encoded by NZ_CP043808_1_2752308_2750851 or NZ_CP043808_1_3157216_3156023.
- H+ [extracellular space] + TRHL [extracellular space] <=> H+ [cytosol] + TRHL [cytosol]. trehalose transport in via proton symporter, encoded by NZ_CP043808_1_2883660_2882338 or NZ_CP043808_1_3232297_3233499.
- H+ [extracellular space] + Sucrose [extracellular space] <=> H+ [cytosol] + Sucrose [cytosol]. sucrose transport in via proton symport, encoded by NZ_CP043808_1_2883732_2882338.
- Maltose [extracellular space] + H+ [extracellular space] <=> H+ [cytosol] + Maltose [cytosol]. maltose transport in via proton symport, encoded by NZ_CP043808_1_1165435_1164200 or NZ_CP043808_1_2752308_2750851 or NZ_CP043808_1_2883660_2882338 or NZ_CP043808_1_3157216_3156023.
- H+ [extracellular space] + D-Fructose [extracellular space] <=> H+ [cytosol] + D-Fructose [cytosol]. D-fructose transport in via proton symport, encoded by NZ_CP043808_1_1218201_1218953 or NZ_CP043808_1_2883636_2882341 or NZ_CP043808_1_3232297_3233499.
- H2O [cytosol] + ATP [cytosol] + Pb [cytosol] => Phosphate [cytosol] + H+ [cytosol] + ADP [cytosol] + Pb [extracellular space]. Lead (Pb+2) ABC transporter, encoded by NZ_CP043808_1_206211_204019 or NZ_CP043808_1_2440183_2438489.
- Na+ [extracellular space] + K+ [cytosol] <=> Na+ [cytosol] + K+ [extracellular space]. potassium sodium antiporter, encoded by NZ_CP043808_1_1800938_1799418 or NZ_CP043808_1_2189501_2188281 or NZ_CP043808_1_3333484_3331913.
- H2O [cytosol] + ATP [cytosol] + D-Arabinose [extracellular space] => Phosphate [cytosol] + H+ [cytosol] + ADP [cytosol] + D-Arabinose [cytosol]. L-arabinose transport via ABC system, encoded by NZ_CP043808_1_1218201_1218953 or NZ_CP043808_1_2299515_2298349 or NZ_CP043808_1_2752449_2750959.
- H+ [extracellular space] + D-Arabinose [extracellular space] <=> H+ [cytosol] + D-Arabinose [cytosol]. D-Arabinose transport via proton symport, encoded by NZ_CP043808_1_2883660_2882338.
- CoA [extracellular space] <=> CoA [cytosol]. CoA transporter, encoded by NZ_CP043808_1_2042449_2040752.
- H2O [cytosol] + ATP [cytosol] + Glycine [extracellular space] => Phosphate [cytosol] + H+ [cytosol] + ADP [cytosol] + Glycine [cytosol]. ATP phosphohydrolase (polar-amino-acid-importing) (EC 3.6.3.21), encoded by NZ_CP043808_1_132252_133322 or NZ_CP043808_1_1806779_1806036 or NZ_CP043808_1_2796554_2797723.
- H2O [cytosol] + ATP [cytosol] + L-Serine [extracellular space] => Phosphate [cytosol] + H+ [cytosol] + ADP [cytosol] + L-Serine [cytosol]. ATP phosphohydrolase (polar-amino-acid-importing) (EC 3.6.3.21), encoded by NZ_CP043808_1_1953210_1953923 or NZ_CP043808_1_2072300_2073016.
- H2O [cytosol] + ATP [cytosol] + Maltodextrin [extracellular space] => Phosphate [cytosol] + H+ [cytosol] + ADP [cytosol] + Maltodextrin [cytosol]. rxn11140, encoded by NZ_CP043808_1_3157228_3155996.
- H+ [extracellular space] + NH3 [extracellular space] => H+ [cytosol] + NH3 [cytosol]. ammonia transporter, encoded by NZ_CP043808_1_476059_477264.
- PPi [cytosol] + 3 H+ [cytosol] => 3 H+ [extracellular space] + PPi [extracellular space]. phosphate ABC transporter permease protein, encoded by NZ_CP043808_1_388876_390891.
- H+ [extracellular space] + Nicotinamide [extracellular space] <=> H+ [cytosol] + Nicotinamide [cytosol]. rxn11334, encoded by NZ_CP043808_1_2907309_2905756.
- H+ [extracellular space] + L-Lactate [periplasm] <=> H+ [cytosol] + L-Lactate [cytosol]. transport of lactate [extraorganism-cytosol](secondary symport), encoded by NZ_CP043808_1_2189591_2188305 or NZ_CP043808_1_3214724_3213285.
- H+ [extracellular space] + L-Lactate [extracellular space] <=> H+ [cytosol] + L-Lactate [cytosol]. L-lactate reversible transport via proton symport, encoded by NZ_CP043808_1_2189591_2188305 or NZ_CP043808_1_3214724_3213285.
- L-Lactate [cytosol] + H+ [extracellular space] => H+ [cytosol] + L-Lactate [extracellular space]. L-lactate transport out via proton antiport, encoded by NZ_CP043808_1_2189591_2188305 or NZ_CP043808_1_3214724_3213285.
- H+ [extracellular space] + ddca [periplasm] <=> H+ [cytosol] + ddca [cytosol]. transport of dodecanoate [extraorganism-cytosol](secondary symport), encoded by NZ_CP043808_1_2042455_2040755.
- ddca [cytosol] <=> ddca [extracellular space]. Fatty acid (dodecanoate) transport via facilitated irreversible diffusion (extracellular to periplasm), encoded by NZ_CP043808_1_2042455_2040755.
- H+ [extracellular space] + Fumarate [periplasm] <=> H+ [cytosol] + Fumarate [cytosol]. transport of fumarate [extraorganism-cytosol](secondary symport), encoded by NZ_CP043808_1_1238280_1239593 or NZ_CP043808_1_3214724_3213285 or NZ_CP043808_1_3335034_3333640.
- 2 H+ [extracellular space] + Fumarate [extracellular space] <=> 2 H+ [cytosol] + Fumarate [cytosol]. Transport of dicarboxylates, extracellular (EC 2.A.56.-.-), encoded by NZ_CP043808_1_1238280_1239593 or NZ_CP043808_1_3214724_3213285 or NZ_CP043808_1_3335034_3333640.
- Fumarate [cytosol] + H+ [extracellular space] => H+ [cytosol] + Fumarate [extracellular space]. FUMt3, encoded by NZ_CP043808_1_1238280_1239593 or NZ_CP043808_1_3214724_3213285 or NZ_CP043808_1_3335034_3333640.
- H+ [extracellular space] + GLUM [cytosol] => H+ [cytosol] + GLUM [extracellular space]. D-Glucosamine transport via proton antiport, encoded by NZ_CP043808_1_3232297_3233499.
- Phosphoenolpyruvate [cytosol] + GLUM [extracellular space] => Pyruvate [cytosol] + D-Glucosamine phosphate [cytosol]. D-glucosamine transport via PEP:Pyr PTS, encoded by NZ_CP043808_1_1990006_1988102.
- H+ [extracellular space] + Glycerol [extracellular space] => H+ [cytosol] + Glycerol [cytosol]. Glycerol transport via proton symport, encoded by NZ_CP043808_1_2883636_2882341.
- H+ [extracellular space] + Xylitol [extracellular space] <=> H+ [cytosol] + Xylitol [cytosol]. Xylitol transport via proton symport, encoded by NZ_CP043808_1_2883636_2882341.
- H+ [extracellular space] + Taurine [extracellular space] <=> H+ [cytosol] + Taurine [cytosol]. Taurine transport via proton symport, encoded by NZ_CP043808_1_1156954_1155704.
- 2 H+ [extracellular space] + Itaconate [extracellular space] <=> 2 H+ [cytosol] + Itaconate [cytosol]. Itaconate transport via proton symport, encoded by NZ_CP043808_1_1238280_1239593.
- H+ [extracellular space] + D-Mannitol [extracellular space] <=> H+ [cytosol] + D-Mannitol [cytosol]. Mannitol transport via proton symport, encoded by NZ_CP043808_1_2883636_2882341 or NZ_CP043808_1_3155942_3154257.
- H+ [extracellular space] + CELB [extracellular space] <=> H+ [cytosol] + CELB [cytosol]. Cellobiose transport via proton symport, encoded by NZ_CP043808_1_2883732_2882338.
- H+ [cytosol] + NADH [cytosol] + 2 Na+ [cytosol] + Ubiquinone-8 [cytosol] => NAD [cytosol] + 2 Na+ [extracellular space] + Ubiquinol-8 [cytosol]. NADH-Ubiquinone Oxidoreductase (Na+ translocating), encoded by NZ_CP043808_1_1156936_1155431 or NZ_CP043808_1_1172788_1174632 or NZ_CP043808_1_1475626_1474310 or NZ_CP043808_1_1633167_1634654 or NZ_CP043808_1_1800938_1799418 or NZ_CP043808_1_1963907_1965367 or NZ_CP043808_1_2562942_2564279 or NZ_CP043808_1_2994077_2992383 or NZ_CP043808_1_3214745_3213327 or NZ_CP043808_1_363749_361611 or NZ_CP043808_1_862600_863988.
- H2O [cytosol] + ATP [cytosol] + D-Mannose [extracellular space] => Phosphate [cytosol] + H+ [cytosol] + ADP [cytosol] + D-Mannose [cytosol]. D-mannose transport via ABC system, encoded by NZ_CP043808_1_1218201_1218953 or NZ_CP043808_1_2413830_2414816 or NZ_CP043808_1_2752308_2750851.
- H2O [cytosol] + ATP [cytosol] + D-Mannitol [extracellular space] => Phosphate [cytosol] + H+ [cytosol] + ADP [cytosol] + D-Mannitol [cytosol]. D-mannitol transport via ABC system, encoded by NZ_CP043808_1_3157228_3155996.
- H2O [extracellular space] <=> H2O [cytosol]. H2Ot5, no gene assigned.
- CO2 [extracellular space] <=> CO2 [cytosol]. CO2 transporter via diffusion, no gene assigned.
- O2 [extracellular space] <=> O2 [cytosol]. O2 transport via diffusion, no gene assigned.
- H+ [extracellular space] + 5-Methylthio-D-ribose [extracellular space] <=> H+ [cytosol] + 5-Methylthio-D-ribose [cytosol]. 5-Methylthio-D-ribose transport in/out via proton symport, no gene assigned.
- Urea [extracellular space] <=> Urea [cytosol]. Urea transport via facilitate diffusion, no gene assigned.
- (R)-1,2-Propanediol [cytosol] <=> (R)-1,2-Propanediol [extracellular space]. (R)-Propane-1,2-diol transport via diffusion (extracellular to periplasm), no gene assigned.
- 1,2-Propanediol [cytosol] <=> 1,2-Propanediol [extracellular space]. (S)-Propane-1,2-diol transport via diffusion (extracellular to periplasm), no gene assigned.
- Acetaldehyde [cytosol] <=> Acetaldehyde [extracellular space]. acetaldehyde transport via diffusion (extracellular to periplasm), no gene assigned.
- HCN [cytosol] <=> HCN [extracellular space]. Cyanide transport via diffusion (extracellular to periplasm), no gene assigned.
- DMSO [cytosol] <=> DMSO [extracellular space]. Dimethyl sulfoxide transport via diffusion (extracellular to periplasm), no gene assigned.
- Methyl sulfide [cytosol] <=> Methyl sulfide [extracellular space]. Dimethyl sulfide transport via diffusion (extracellular to periplasm), no gene assigned.
- Ethanol [cytosol] <=> Ethanol [extracellular space]. ethanol transport via diffusion (extracellular to periplasm), no gene assigned.
- Formaldehyde [cytosol] <=> Formaldehyde [extracellular space]. formaldehyde transport via diffusion (extracellular to periplasm), no gene assigned.
- D-Glyceraldehyde [cytosol] <=> D-Glyceraldehyde [extracellular space]. Glyceraldehyde transport via diffusion (extracellular to periplasm), no gene assigned.
- H2O2 [cytosol] <=> H2O2 [extracellular space]. hydrogen peroxide transport via diffusion (external), no gene assigned.
- H+ [cytosol] + H2S [cytosol] <=> H+ [extracellular space] + H2S [extracellular space]. h2s transport (periplasm), no gene assigned.
- H2 [cytosol] <=> H2 [extracellular space]. hydrogen transport via diffusion (extracellular to periplasm), no gene assigned.
- indol [cytosol] <=> indol [extracellular space]. Indole transport via diffusion (extracellular to periplasm), no gene assigned.
- Molybdate [cytosol] <=> Molybdate [extracellular space]. molybdate transport via diffusion (extracellular to periplasm), no gene assigned.
- Nitrous oxide [cytosol] <=> Nitrous oxide [extracellular space]. nitrious oxide transport via diffusion (extracellular to periplasm), no gene assigned.
- NO [cytosol] <=> NO [extracellular space]. nitric oxide transport via diffusion (extracellular to periplasm), no gene assigned.
- Propanal [cytosol] <=> Propanal [extracellular space]. propanal transport via diffusion (extracellular to periplasm), no gene assigned.
- (CH3)3NO [cytosol] <=> (CH3)3NO [extracellular space]. Trimethylamine N-oxide transport via diffusion (extracellular to periplasm), no gene assigned.
- MTTL [extracellular space] <=> MTTL [cytosol]. Methanethiol Transport, no gene assigned.
- Methane [extracellular space] <=> Methane [cytosol]. Methane Transport, no gene assigned.
- H+ [extracellular space] + CO [cytosol] <=> H+ [cytosol] + CO [extracellular space]. CO transporter via diffusion, no gene assigned.
- Methanol [extracellular space] <=> Methanol [cytosol]. Methanol diffusion, no gene assigned.
- N2 [extracellular space] <=> N2 [cytosol]. Nitrogen exchange, diffusion, no gene assigned.
- hn [extracellular space] <=> hn [cytosol]. Ex16, no gene assigned.
- n-Butanol [cytosol] <=> n-Butanol [extracellular space]. TrnRxn_cpd03662, no gene assigned.
- Acetone [cytosol] <=> Acetone [extracellular space]. Acetone diffusion, no gene assigned.
- 1,3-Propanediol [cytosol] <=> 1,3-Propanediol [extracellular space]. rxn90023_c0, no gene assigned.
- H2O [cytosol] + ATP [cytosol] + Heme [extracellular space] => Phosphate [cytosol] + H+ [cytosol] + ADP [cytosol] + Heme [cytosol]. Heme transport via ABC system, encoded by NZ_CP043808_1_2408884_2410461 or NZ_CP043808_1_86235_84658.
- H2O [cytosol] + ATP [cytosol] + Heme [cytosol] => Phosphate [cytosol] + H+ [cytosol] + ADP [cytosol] + Heme [extracellular space]. heme-transporting ATPase (EC 3.6.3.41), encoded by NZ_CP043808_1_2408884_2410461 or NZ_CP043808_1_86235_84658.
- H2O [cytosol] + ATP [cytosol] + Zn2+ [extracellular space] => Phosphate [cytosol] + H+ [cytosol] + ADP [cytosol] + Zn2+ [cytosol]. zinc transport via ABC system (EC 3.A.1.15.-, 7.2.2.s), encoded by NZ_CP043808_1_2440183_2438489 or NZ_CP043808_1_419056_420774 or NZ_CP043808_1_737359_735299.
- H2O [cytosol] + ATP [cytosol] + Zn2+ [cytosol] => Phosphate [cytosol] + H+ [cytosol] + ADP [cytosol] + Zn2+ [extracellular space]. Zn2+-exporting ATPase (EC 3.6.3.5, 7.2.2.j), encoded by NZ_CP043808_1_2440183_2438489 or NZ_CP043808_1_419056_420774 or NZ_CP043808_1_737359_735299.
- H2O [cytosol] + ATP [cytosol] + L-Lysine [extracellular space] => Phosphate [cytosol] + H+ [cytosol] + ADP [cytosol] + L-Lysine [cytosol]. ATP phosphohydrolase (polar-amino-acid-importing) (EC 3.6.3.21), encoded by NZ_CP043808_1_2072300_2073016 or NZ_CP043808_1_2454926_2454165.
- L-Lysine [cytosol] + H+ [extracellular space] => H+ [cytosol] + L-Lysine [extracellular space]. L-lysine transport out via proton antiport reversible, encoded by NZ_CP043808_1_1475812_1474316 or NZ_CP043808_1_3335034_3333640.
- L-Lysine [extracellular space] + H+ [extracellular space] <=> H+ [cytosol] + L-Lysine [cytosol]. Lysine transporter, encoded by NZ_CP043808_1_1475812_1474316 or NZ_CP043808_1_3335034_3333640.
- H2O [cytosol] + ATP [cytosol] + L-Arginine [extracellular space] => Phosphate [cytosol] + H+ [cytosol] + ADP [cytosol] + L-Arginine [cytosol]. ATP phosphohydrolase (polar-amino-acid-importing) (EC 3.6.3.21, 3.A.1.3.-), encoded by NZ_CP043808_1_2072300_2073016 or NZ_CP043808_1_2454926_2454165.
- L-Arginine [extracellular space] + H+ [extracellular space] <=> H+ [cytosol] + L-Arginine [cytosol]. Arginine symporter, encoded by NZ_CP043808_1_3335034_3333640.
- L-Arginine [cytosol] + H+ [extracellular space] => H+ [cytosol] + L-Arginine [extracellular space]. L-arginine transport out via proton antiport (cytoplasm to periplasm), encoded by NZ_CP043808_1_3335034_3333640.
- H2O [cytosol] + ATP [cytosol] + Ornithine [extracellular space] => Phosphate [cytosol] + H+ [cytosol] + ADP [cytosol] + Ornithine [cytosol]. ornithine transport via ABC system (EC 3.6.3.21), encoded by NZ_CP043808_1_2072300_2073016.
- Ornithine [extracellular space] + H+ [extracellular space] <=> H+ [cytosol] + Ornithine [cytosol]. Arginine permease, encoded by NZ_CP043808_1_3335034_3333640.
- Ornithine [cytosol] + H+ [extracellular space] => H+ [cytosol] + Ornithine [extracellular space]. ornithine mitochondrial transport via proton antiport, encoded by NZ_CP043808_1_3335034_3333640.
- H2O [cytosol] + ATP [cytosol] + D-Ribose [extracellular space] => Phosphate [cytosol] + H+ [cytosol] + ADP [cytosol] + D-Ribose [cytosol]. monosaccharide-transporting ATPase (EC 3.6.3.17), encoded by NZ_CP043808_1_1218201_1218953.
- H2O [cytosol] + ATP [cytosol] + D-Ribose [cytosol] => Phosphate [cytosol] + H+ [cytosol] + ADP [cytosol] + D-Ribose [extracellular space]. D-ribose transport out via ABC system (EC 3.A.1.2.-), encoded by NZ_CP043808_1_1218201_1218953.
- H2O [cytosol] + ATP [cytosol] + L-Histidine [extracellular space] => Phosphate [cytosol] + H+ [cytosol] + ADP [cytosol] + L-Histidine [cytosol]. ATP phosphohydrolase (polar-amino-acid-importing) (EC 3.6.3.21), encoded by NZ_CP043808_1_1806779_1806036 or NZ_CP043808_1_1953210_1953923 or NZ_CP043808_1_2072300_2073016 or NZ_CP043808_1_2454926_2454165 or NZ_CP043808_1_2796545_2797708.
- L-Histidine [extracellular space] + H+ [extracellular space] <=> H+ [cytosol] + L-Histidine [cytosol]. HISt2, encoded by NZ_CP043808_1_2858470_2857151 or NZ_CP043808_1_3335034_3333640.
- L-Histidine [cytosol] + H+ [extracellular space] => H+ [cytosol] + L-Histidine [extracellular space]. L-histidine transport in via proton antiport (vacuolar), encoded by NZ_CP043808_1_2858470_2857151 or NZ_CP043808_1_3335034_3333640.
- H2O [cytosol] + ATP [cytosol] + Co2+ [extracellular space] => Phosphate [cytosol] + H+ [cytosol] + ADP [cytosol] + Co2+ [cytosol]. Cobalt-ABC transport, encoded by NZ_CP043808_1_1824352_1822628 or NZ_CP043808_1_206211_204019 or NZ_CP043808_1_2440183_2438489.
- H2O [cytosol] + ATP [cytosol] + Co2+ [cytosol] => Phosphate [cytosol] + H+ [cytosol] + ADP [cytosol] + Co2+ [extracellular space]. Cobalt (Co+2) ABC transporter (periplasm), encoded by NZ_CP043808_1_1824352_1822628 or NZ_CP043808_1_206211_204019 or NZ_CP043808_1_2440183_2438489.
- H2O [cytosol] + ATP [cytosol] + L-Arabinose [extracellular space] => Phosphate [cytosol] + H+ [cytosol] + ADP [cytosol] + L-Arabinose [cytosol]. L-arabinose transport via ABC system, encoded by NZ_CP043808_1_1218201_1218953 or NZ_CP043808_1_2299515_2298349 or NZ_CP043808_1_2752449_2750959.
- L-Arabinose [extracellular space] + H+ [extracellular space] <=> H+ [cytosol] + L-Arabinose [cytosol]. L-arabinose transport via proton symport, encoded by NZ_CP043808_1_2883660_2882338.
- L-Arabinose [cytosol] + H+ [extracellular space] => H+ [cytosol] + L-Arabinose [extracellular space]. L-arabinose transport via proton antiport (periplasm), encoded by NZ_CP043808_1_2883660_2882338.
- H2O [cytosol] + ATP [cytosol] + Ni2+ [extracellular space] => Phosphate [cytosol] + H+ [cytosol] + ADP [cytosol] + Ni2+ [cytosol]. nickel transport via ABC system (EC 3.6.3.24, 7.2.2.i), encoded by NZ_CP043808_1_1824352_1822628 or NZ_CP043808_1_2413830_2414816 or NZ_CP043808_1_2440183_2438489.
- H2O [cytosol] + ATP [cytosol] + Ni2+ [cytosol] => Phosphate [cytosol] + H+ [cytosol] + ADP [cytosol] + Ni2+ [extracellular space]. Nickle (Ni+2) ABC transporter (periplasm), encoded by NZ_CP043808_1_1824352_1822628 or NZ_CP043808_1_2413830_2414816 or NZ_CP043808_1_2440183_2438489.
- H2O [cytosol] + ATP [cytosol] + L-Cysteine [extracellular space] => Phosphate [cytosol] + H+ [cytosol] + ADP [cytosol] + L-Cysteine [cytosol]. ATP phosphohydrolase (polar-amino-acid-importing) (EC 3.6.3.21), encoded by NZ_CP043808_1_2072300_2073016.
- H2O [cytosol] + ATP [cytosol] + L-Cysteine [cytosol] => Phosphate [cytosol] + H+ [cytosol] + ADP [cytosol] + L-Cysteine [extracellular space]. L-cysteine export via ABC system (cytoplasm to periplasm), encoded by NZ_CP043808_1_2072300_2073016.
- H+ [extracellular space] + L-Cysteine [extracellular space] <=> H+ [cytosol] + L-Cysteine [cytosol]. L-cysteine reversible transport via proton symport, encoded by NZ_CP043808_1_2562942_2564279.
- H2O [cytosol] + ATP [cytosol] + Ca2+ [cytosol] => Phosphate [cytosol] + H+ [cytosol] + ADP [cytosol] + Ca2+ [extracellular space]. calcium efflux  via ABC system (EC 3.6.3.-, 3.6.3.8, 7.2.2.h), encoded by NZ_CP043808_1_2440183_2438489.
- H2O [cytosol] + ATP [cytosol] + Ca2+ [extracellular space] => Phosphate [cytosol] + H+ [cytosol] + ADP [cytosol] + Ca2+ [cytosol]. calcium transport via ABC system (EC 3.6.3.-), encoded by NZ_CP043808_1_2440183_2438489.
- H2O [cytosol] + ATP [cytosol] + Cd2+ [cytosol] => Phosphate [cytosol] + H+ [cytosol] + ADP [cytosol] + Cd2+ [extracellular space]. Cadmium-translocating P-type ATPase (EC 3.6.3.3, 3.6.3.46, 3.A.3.-.-), encoded by NZ_CP043808_1_206211_204019 or NZ_CP043808_1_2440183_2438489 or NZ_CP043808_1_737359_735299.
- H2O [cytosol] + ATP [cytosol] + Cd2+ [extracellular space] => Phosphate [cytosol] + H+ [cytosol] + ADP [cytosol] + Cd2+ [cytosol]. cadmium transport in via ABC system, encoded by NZ_CP043808_1_206211_204019 or NZ_CP043808_1_2440183_2438489 or NZ_CP043808_1_737359_735299.
- H2O [cytosol] + ATP [cytosol] + Cu2+ [cytosol] => Phosphate [cytosol] + H+ [cytosol] + ADP [cytosol] + Cu2+ [extracellular space]. Copper-transporting ATPase (EC 3.6.3.-, 3.6.3.4, 3.A.3.-.-), encoded by NZ_CP043808_1_206241_204022 or NZ_CP043808_1_2440183_2438489 or NZ_CP043808_1_737359_735299.
- H2O [cytosol] + ATP [cytosol] + Cu2+ [extracellular space] => Phosphate [cytosol] + H+ [cytosol] + ADP [cytosol] + Cu2+ [cytosol]. Copper transport via ABC system, encoded by NZ_CP043808_1_206241_204022 or NZ_CP043808_1_2440183_2438489 or NZ_CP043808_1_737359_735299.
- L-Methionine [cytosol] + H+ [extracellular space] => H+ [cytosol] + L-Methionine [extracellular space]. L-methionine transport out via proton antiport, encoded by NZ_CP043808_1_1156936_1155431.
- H+ [extracellular space] + L-Methionine [extracellular space] <=> H+ [cytosol] + L-Methionine [cytosol]. L-methionine reversible transport via proton symport, encoded by NZ_CP043808_1_1156936_1155431.
- 2 H+ [extracellular space] + Succinate [extracellular space] <=> 2 H+ [cytosol] + Succinate [cytosol]. Transport of succinate, extracellular (EC 2.A.56.-.-), encoded by NZ_CP043808_1_1238280_1239593 or NZ_CP043808_1_3214724_3213285 or NZ_CP043808_1_3335034_3333640.
- Succinate [cytosol] + H+ [extracellular space] => H+ [cytosol] + Succinate [extracellular space]. succinate transport out via proton antiport (periplasm), encoded by NZ_CP043808_1_1238280_1239593 or NZ_CP043808_1_3214724_3213285 or NZ_CP043808_1_3335034_3333640.
- H2O [cytosol] + ATP [cytosol] + Succinate [extracellular space] => Phosphate [cytosol] + H+ [cytosol] + ADP [cytosol] + Succinate [cytosol]. Succinate transport via ABC system, no gene assigned.
- LACT [cytosol] + H+ [extracellular space] => H+ [cytosol] + LACT [extracellular space]. Lactose transport via proton aniport (periplasm), encoded by NZ_CP043808_1_2883660_2882338.
- H+ [extracellular space] + LACT [extracellular space] <=> H+ [cytosol] + LACT [cytosol]. Lactose transport via proton symport (periplasm), encoded by NZ_CP043808_1_2883660_2882338.